Cardiolipin Biosynthesis CL(13:0/i-21:0/i-24:0/25:0) (SMP0198739)

Organism: Homo sapiens
Category: Metabolite Pathway / Metabolic

Description
Cardiolipin (CL) is an important component of the inner mitochondrial membrane where it constitutes about 20% of the total lipid composition. It is essential for the optimal function of numerous enzymes that are involved in mitochondrial energy metabolism (Wikipedia). Cardiolipin biosynthesis occurs mainly in the mitochondria, but there also exists an alternative synthesis route for CDP-diacylglycerol that takes place in the endoplasmic reticulum. This second route may supplement this pathway. All membrane-localized enzymes are coloured dark green in the image. First, dihydroxyacetone phosphate (or glycerone phosphate) from glycolysis is used by the cytosolic enzyme glycerol-3-phosphate dehydrogenase [NAD(+)] to synthesize sn-glycerol 3-phosphate. Second, the mitochondrial outer membrane enzyme glycerol-3-phosphate acyltransferase esterifies an acyl-group to the sn-1 position of sn-glycerol 3-phosphate to form 1-acyl-sn-glycerol 3-phosphate (lysophosphatidic acid or LPA). Third, the enzyme 1-acyl-sn-glycerol-3-phosphate acyltransferase converts LPA into phosphatidic acid (PA or 1,2-diacyl-sn-glycerol 3-phosphate) by esterifying an acyl-group to the sn-2 position of the glycerol backbone. PA is then transferred to the inner mitochondrial membrane to continue cardiolipin synthesis. Fourth, magnesium-dependent phosphatidate cytidylyltransferase catalyzes the conversion of PA into CDP-diacylglycerol. Fifth, CDP-diacylglycerol--glycerol-3-phosphate 3-phosphatidyltransferase synthesizes phosphatidylglycerophosphate (PGP). Sixth, phosphatidylglycerophosphatase and protein-tyrosine phosphatase dephosphorylates PGP to form phosphatidylglycerol (PG). Last, cardiolipin synthase catalyzes the synthesis of cardiolipin by transferring a phosphatidyl group from a second CDP-diacylglycerol to PG. It requires a divalent metal cation cofactor.

References
PMID 16678169, PMID 21173190, PMID 22409430, PMID 18238778, PMID 24549054, PMID 7772607, PMID 14702039, PMID 17974005